One subsystem of 31753 (SBRG/Pseudomonas_putida_GEMs), a genome-scale metabolic model of an organism or community that the file does not name: 3 reactions.
The model file names no subsystems; reactions are grouped by the subsystem or pathway that their identifiers have in BiGG, VMH, KEGG or MetaCyc, so a group may be only a fragment of its pathway.

reaction | equation | compartment | EC | gene rule | PMID
2 hydroxybutyrate cotransport with proton | 2 Hydroxybutyrate [extracellular space] + H+ [extracellular space] <=> 2 Hydroxybutyrate [cytosol] + H+ [cytosol] | several | - | - | -
L sorbose reversible transport | L Sorbose [extracellular space] <=> L Sorbose [cytosol] | several | - | - | -
D xylose reversible transport | D-Xylose [extracellular space] <=> D-Xylose [cytosol] | several | - | - | -

Subsystem: Transport, extracellular